One subsystem of iMM904_NADcorrected_1127_FTHFLm_Rintala_Aerobic (tlawrence3/Tasmanian-Devil), a genome-scale metabolic model of Saccharomyces cerevisiae S288C: 18 reactions and 1 gene.

- O_Acetylcarnitine [peroxisome] => O_Acetylcarnitine [cytoplasm]. acetylcarnitine transport out of peroxisome, no gene assigned.
- 2_Oxoglutarate [cytoplasm] <=> 2_Oxoglutarate [peroxisome]. AKG transporter peroxisome, no gene assigned.
- L_Aspartate [cytoplasm] + L_Glutamate [peroxisome] <=> L_Aspartate [peroxisome] + L_Glutamate [cytoplasm]. aspartate glutamate peroxisomal shuttle, no gene assigned.
- AMP [peroxisome] + ATP [cytoplasm] + H [peroxisome] => AMP [cytoplasm] + ATP [peroxisome] + H [cytoplasm]. AMPATP transporter peroxisomal, encoded by ANT1 [YPR128C].
- ADP [peroxisome] + ATP [cytoplasm] + H [peroxisome] => ADP [cytoplasm] + ATP [peroxisome] + H [cytoplasm]. ADPATP transporter peroxisomal, encoded by ANT1 [YPR128C].
- O_Acetylcarnitine [peroxisome] + L_Carnitine [cytoplasm] => O_Acetylcarnitine [cytoplasm] + L_Carnitine [peroxisome]. carnitine acetylcarnitine carrier peroxisomal, no gene assigned.
- L_Carnitine [cytoplasm] => L_Carnitine [peroxisome]. carnitine transport into peroxsiome, no gene assigned.
- L_Cystathionine [cytoplasm] <=> L_Cystathionine [peroxisome]. cystathione peroxisomal transport, no gene assigned.
- Glyoxylate [cytoplasm] <=> Glyoxylate [peroxisome]. glyoxylate transport peroxisomal, no gene assigned.
- H2O [cytoplasm] <=> H2O [peroxisome]. H2O transport peroxisomal, no gene assigned.
- H [cytoplasm] + L_Homocysteine [cytoplasm] <=> H [peroxisome] + L_Homocysteine [peroxisome]. Homocysteine peroxisomal transport via proton symport, no gene assigned.
- Ammonium [cytoplasm] <=> Ammonium [peroxisome]. ammonia peroxisomal transport, no gene assigned.
- H [cytoplasm] + Phosphate [cytoplasm] <=> H [peroxisome] + Phosphate [peroxisome]. phosphate peroxisomal transport via proton symport, no gene assigned.
- H [cytoplasm] + Pyruvate [cytoplasm] <=> H [peroxisome] + Pyruvate [peroxisome]. pyruvate peroxisomal transport via proton symport, no gene assigned.
- Oxidized_thioredoxin [cytoplasm] <=> Oxidized_thioredoxin [peroxisome]. oxidized thioredoxin peroxisomal transport via diffusion, no gene assigned.
- Reduced_thioredoxin [cytoplasm] <=> Reduced_thioredoxin [peroxisome]. reduced thioredoxin peroxisomal transport via diffusion, no gene assigned.
- Citrate [peroxisome] + L_Malate [cytoplasm] <=> Citrate [cytoplasm] + L_Malate [peroxisome]. citratemalate antiport into peroxisome, no gene assigned.
- L_Malate [peroxisome] + Oxaloacetate [cytoplasm] <=> L_Malate [cytoplasm] + Oxaloacetate [peroxisome]. malateoxaloacetate shuttle, no gene assigned.

Subsystem: Transport Peroxisomal